One subsystem of Path2Models BMID000000140337, a genome-scale metabolic model of Paracoccus denitrificans (strain Pd 1222): 23 reactions and 50 genes.
The model assigns no subsystems; reactions are grouped by the KEGG pathway of their KEGG reaction, so a group may be only a fragment of its pathway. Arrows are two-way because the pipeline did not curate directions.

- D-fructofuranose 1,6-bisphosphate(4-) <-> D-glyceraldehyde 3-phosphate + glycerone phosphate in the intracellular. D-fructose-1,6-bisphosphate D-glyceraldehyde-3-phosphate-lyase (glycerone-phosphate-forming) (EC 4.1.2.13), encoded by Pden_1698 or Pden_1920 or MetaCyc_GCVQ_1716_MONOMER or MetaCyc_GCVQ_1949_MONOMER.
- H(+) + NADH(2-) + 3-phosphonato-D-glyceroyl phosphate(4-) <-> D-glyceraldehyde 3-phosphate + NAD(+) + phosphate in the intracellular. D-glyceraldehyde-3-phosphate:NAD+ oxidoreductase (phosphorylating) (EC 1.2.1.12, 1.2.1.13, 1.2.1.59), encoded by Pden_1060 or Pden_4465 or MetaCyc_GCVQ_4508_MONOMER or MetaCyc_GCVQ_1074_MONOMER.
- glycerone phosphate <-> D-glyceraldehyde 3-phosphate in the intracellular. D-glyceraldehyde-3-phosphate aldose-ketose-isomerase (EC 5.3.1.1), encoded by Pden_4305 or MetaCyc_GCVQ_4348_MONOMER.
- sedoheptulose 7-phosphate(2-) + D-glyceraldehyde 3-phosphate <-> D-xylulose 5-phosphate(2-) + D-ribose 5-phosphate in the intracellular. Sedoheptulose-7-phosphate:D-glyceraldehyde-3-phosphate glycolaldehyde transferase (EC 2.2.1.1), encoded by Pden_1275 or Pden_1697 or MetaCyc_GCVQ_1290_MONOMER or MetaCyc_GCVQ_1715_MONOMER.
- D-ribulose 5-phosphate(2-) <-> D-ribose 5-phosphate in the intracellular. D-ribose-5-phosphate aldose-ketose-isomerase (EC 5.3.1.20, 5.3.1.6), encoded by Pden_3668 or MetaCyc_GCVQ_3711_MONOMER.
- D-xylulose 5-phosphate(2-) <-> D-ribulose 5-phosphate(2-) in the intracellular. D-Ribulose-5-phosphate 3-epimerase (EC 5.1.3.1), encoded by Pden_2572 or MetaCyc_GCVQ_2613_MONOMER.
- H(+) + D-ribulose 1,5-bisphosphate(4-) + ADP <-> D-ribulose 5-phosphate(2-) + ATP in the intracellular. ATP:D-ribulose-5-phosphate 1-phosphotransferase (EC 2.7.1.19), encoded by Pden_1696 or MetaCyc_GCVQ_1714_MONOMER.
- D-xylulose 5-phosphate(2-) + D-erythrose 4-phosphate(2-) <-> D-glyceraldehyde 3-phosphate + beta-D-fructofuranose 6-phosphate(2-) in the intracellular. D-Fructose 6-phosphate:D-glyceraldehyde-3-phosphate glycolaldehyde transferase (EC 2.2.1.1), encoded by Pden_1275 or Pden_1697 or MetaCyc_GCVQ_1290_MONOMER or MetaCyc_GCVQ_1715_MONOMER.
- H(+) + 3-phosphonato-D-glyceroyl phosphate(4-) + NADPH <-> NADP(+) + D-glyceraldehyde 3-phosphate + phosphate in the intracellular. D-glyceraldehyde-3-phosphate:NADP+ oxidoreductase (phosphorylating) (EC 1.2.1.13, 1.2.1.59), encoded by Pden_1060 or Pden_4465 or MetaCyc_GCVQ_4508_MONOMER.
- CO(2) + pyruvate + NADPH <-> NADP(+) + (S)-malate in the intracellular. (S)-Malate:NADP+ oxidoreductase(oxaloacetate-decarboxylating) (EC 1.1.1.38, 1.1.1.39, 1.1.1.40, 4.1.1.3), encoded by Pden_0848 or Pden_2224 or MetaCyc_GCVQ_4898_MONOMER or MetaCyc_GCVQ_4909_MONOMER or MetaCyc_GCVQ_955_MONOMER or MetaCyc_GCVQ_860_MONOMER.
- H(+) + NADH(2-) + oxaloacetate <-> NAD(+) + (S)-malate in the intracellular. (S)-malate:NAD+ oxidoreductase (EC 1.1.1.299, 1.1.1.37, 1.1.1.38), encoded by Pden_0561 or MetaCyc_GCVQ_572_MONOMER.
- NAD(+) + (S)-malate <-> NADH(2-) + CO(2) + pyruvate in the intracellular. (S)-malate:NAD+ oxidoreductase (decarboxylating) (EC 1.1.1.38, 1.1.1.39, 1.1.1.40, 4.1.1.3), encoded by Pden_0848 or Pden_2224 or MetaCyc_GCVQ_4898_MONOMER or MetaCyc_GCVQ_4909_MONOMER or MetaCyc_GCVQ_955_MONOMER or MetaCyc_GCVQ_2264_MONOMER.
- CO(2) + ADP + phosphoenolpyruvate <-> ATP + oxaloacetate in the intracellular. ATP:oxaloacetate carboxy-lyase (transphosphorylating;phosphoenolpyruvate-forming) (EC 4.1.1.49), encoded by Pden_2852 or MetaCyc_GCVQ_2894_MONOMER.
- oxaloacetate + L-glutamate <-> 2-oxoglutarate + L-aspartate(1-) in the intracellular. L-Aspartate:2-oxoglutarate aminotransferase (EC 2.6.1.1), encoded by Pden_0938 or Pden_3420 or MetaCyc_GCVQ_3465_MONOMER.
- pyruvate + L-glutamate <-> 2-oxoglutarate + L-alanine zwitterion in the intracellular. L-Alanine:2-oxoglutarate aminotransferase (EC 2.6.1.2), encoded by Pden_0729 or Pden_1729 or Pden_3921 or Pden_0938 or Pden_3420.
- H(+) + oxaloacetate + phosphate <-> CO(2) + H2O + phosphoenolpyruvate in the intracellular. phosphate:oxaloacetate carboxy-lyase (adding phosphate;phosphoenolpyruvate-forming) (EC 4.1.1.31), encoded by Pden_2852.
- 2 H(+) + 2 3-phospho-D-glycerate <-> D-ribulose 1,5-bisphosphate(4-) + CO(2) + H2O in the intracellular. 3-phospho-D-glycerate carboxy-lyase (dimerizing; D-ribulose-1,5-bisphosphate-forming) (EC 4.1.1.39), encoded by Pden_1699 or Pden_1700 or MetaCyc_GCVQ_1717_MONOMER or MetaCyc_GCVQ_1718_MONOMER.
- pyruvate + ATP + phosphate <-> H(+) + diphosphate(3-) + AMP + phosphoenolpyruvate in the intracellular. ATP:pyruvate,phosphate phosphotransferase (EC 2.7.9.1), encoded by Pden_0541 or MetaCyc_GCVQ_552_MONOMER.
- H(+) + oxaloacetate + NADPH <-> NADP(+) + (S)-malate in the intracellular. (S)-malate:NADP+ oxidoreductase (EC 1.1.1.299, 1.1.1.82), encoded by Pden_0561 or MetaCyc_GCVQ_4898_MONOMER or MetaCyc_GCVQ_4909_MONOMER or MetaCyc_GCVQ_955_MONOMER.
- H2O + D-fructofuranose 1,6-bisphosphate(4-) <-> beta-D-fructofuranose 6-phosphate(2-) + phosphate in the intracellular. D-Fructose-1,6-bisphosphate 1-phosphohydrolase (EC 3.1.3.11), encoded by Pden_1695 or Pden_1876 or Pden_0882 or MetaCyc_GCVQ_1713_MONOMER or MetaCyc_GCVQ_1903_MONOMER.
- D-erythrose 4-phosphate(2-) + glycerone phosphate <-> sedoheptulose 1,7-bisphosphate(4-) in the intracellular. Sedoheptulose 1,7-bisphosphate D-glyceraldehyde-3-phosphate-lyase (EC 4.1.2.-, 4.1.2.13), encoded by Pden_1698 or Pden_1920 or MetaCyc_GCVQ_1716_MONOMER.
- sedoheptulose 7-phosphate(2-) + phosphate <-> sedoheptulose 1,7-bisphosphate(4-) + H2O in the intracellular. Sedoheptulose 1,7-bisphosphate 1-phosphohydrolase (EC 3.1.3.11, 3.1.3.37), encoded by MetaCyc_GCVQ_1903_MONOMER.
- 3-phosphonato-D-glyceroyl phosphate(4-) + ADP <-> 3-phospho-D-glycerate + ATP in the intracellular. ATP:3-phospho-D-glycerate 1-phosphotransferase (EC 2.7.2.3), encoded by Pden_1918 or MetaCyc_GCVQ_1947_MONOMER.

Subsystem: Carbon fixation in photosynthetic organisms